One subsystem of B_clarus (behzadk/ParaGEM), a genome-scale metabolic model of an organism or community that the file does not name: 9 reactions and 17 genes.
The model file names no subsystems; reactions are grouped by the subsystem or pathway that their identifiers have in BiGG, VMH, KEGG or MetaCyc, so a group may be only a fragment of its pathway.

reaction | equation | compartment | EC | gene rule | PMID
Alanyl aminopeptidase (cys-gly) | Cys-Gly + H2O → L-Cysteine + Glycine | cytosol | 3.4.13.18 | EGF49557_1 | -
Cysteine Desulfhydrase | L-Cysteine + H2O → Hydrogen sulfide + Ammonium + Pyruvate | cytosol | 4.4.1.8 | EGF54656_1 | -
Cysteine synthase | O-Acetyl-L-serine + Hydrogen sulfide → Acetate + L-Cysteine + H+ | cytosol | 2.5.1.65 | EGF51446_1 | -
Cysteine transaminase | 2-Oxoglutarate + L-Cysteine ⇌ L-Glutamate + Mercaptopyruvate | cytosol | 2.6.1.3 | EGF50067_1 | -
Sulfate adenyltransferase | ATP + GTP + H2O + Sulfate → Adenosine 5'-phosphosulfate + GDP + Phosphate + Diphosphate | cytosol | 2.7.7.4 | EGF51131_1 or (EGF50753_1 and EGF54474_1) or (EGF54474_1 and EGF54475_1) | -
Adenylyl-sulfate kinase | Adenosine 5'-phosphosulfate + ATP → ADP + H+ + 3'-Phosphoadenylyl sulfate | cytosol | 2.7.1.25 | EGF54174_1 or EGF54473_1 | -
Phosphoadenylyl-sulfate reductase (thioredoxin) | 3'-Phosphoadenylyl sulfate + Reduced thioredoxin → 2 H+ + Adenosine 3',5'-bisphosphate + Sulfite + Oxidized thioredoxin | cytosol | 1.8.4.8 | EGF49507_1 or EGF54665_1 or EGF54934_1 | -
3',5'-bisphosphate nucleotidase | H2O + Adenosine 3',5'-bisphosphate → AMP + Phosphate | cytosol | 3.1.3.7 | EGF49541_1 or EGF54471_1 | -
Serine O-acetyltransferase | Acetyl-CoA + L-Serine ⇌ O-Acetyl-L-serine + Coenzyme A | cytosol | 2.3.1.30 | EGF51445_1 or EGF54157_1 | -

Subsystem: Cysteine Metabolism